1407463.3 (emmamglass/Bacterial_Pathogens_GENRE_Database): Inositol phosphate metabolism
Organism: Helicobacter pylori BM012S
3 reactions and 1 gene.
The model file names no subsystems; reactions are grouped by the subsystem or pathway that their identifiers have in BiGG, VMH, KEGG or MetaCyc, so a group may be only a fragment of its pathway.
Gene identifiers with a prefix, such as bsau:DWV08_14330, appear to be sequence matches in KEGG and can belong to other species.

1. D-Chiro-Inositol:Nad+ Oxidoreductase, EC 1.1.1.18, 1.1.1.369
   (+)-chiro-inositol + NAD <=> (2R,3R,4S,5S,6R)-2,3,4,5,6-pentahydroxycyclohexanone + NADH + H+  (cytosol)
   Genes: bsau:DWV08_14330

2. CDPdiacylglycerol:myo-inositol 3-phosphatidyltransferase, EC 2.7.8.11
   L-Inositol + CDP-diacylglycerol <=> 1-Phosphatidyl-myo-inositol + CMP + H+  (cytosol)

3. 1-Phosphatidyl-D-myo-inositol inositolphosphohydrolase, EC 3.1.4.3, 4.6.1.13
   H2O + 1-Phosphatidyl-myo-inositol <=> Inositol 1-phosphate + H+ + 1,2-Diacyl-sn-glycerol  (cytosol)